One subsystem of 243276.9 (emmamglass/PATHGENN), a genome-scale metabolic model of Treponema pallidum subsp. pallidum str. Nichols: 3 reactions and 3 genes.
The model file names no subsystems; reactions are grouped by the subsystem or pathway that their identifiers have in BiGG, VMH, KEGG or MetaCyc, so a group may be only a fragment of its pathway.
The model names genes by KEGG entries, such as tpi:TREPR_1028. These are probably homologs, not this organism's own genes.

reaction | equation | compartment | EC | gene rule | PMID
Phosphoglycolate Phosphatase, Glyoxysomal | 2-Phosphoglycolate + H2O => Phosphate + Glycolate | cytosol | 3.1.3.18 | tpi:TREPR_1028 or tpa:TP_0554 | -
2-Keto-4-Hydroxyglutaric Aldolase | 4-Hydroxy-2-oxoglutarate <=> Glyoxalate + Pyruvate | cytosol | 4.1.3.16, 4.1.3.42 | tpa:TP_0568 | -
glycine synthase | NAD + Glycine + Tetrahydrofolate <=> NADH + CO2 + NH3 + 5-10-Methylenetetrahydrofolate | cytosol | 1.4.4.2, 1.8.1.4, 2.1.2.10 | - | -

Genes: tpi:TREPR_1028, tpa:TP_0554, tpa:TP_0568

Subsystem: Glyoxylate and dicarboxylate metabolism